Reactions with no subsystem in an organism or community that the file does not name (part 2 of 3)
Subsystem of Ochrobactrum_A_rhizosphaerae_MAG_01_testmultiplegenomes (TheMEMOLab/SalmonMicrobialGenomeAtlas_SMGA), a genome-scale metabolic model of an organism or community that the file does not name. It holds 270 reactions and 220 genes.

106. methionyl aminopeptidase (R_rxn12640)
   H2O + alaglu <=> L-Glutamate + L-Alanine  (cytosol)
   Genes: (Ochrobactrum_A_rhizosphaerae_MAG_01__testmultiplegenomes.RAST.CDS.1027 or Ochrobactrum_A_rhizosphaerae_MAG_01__testmultiplegenomes.RAST.CDS.2260 or Ochrobactrum_A_rhizosphaerae_MAG_01__testmultiplegenomes.RAST.CDS.465) or Ochrobactrum_A_rhizosphaerae_MAG_01__testmultiplegenomes.RAST.CDS.1106 or Ochrobactrum_A_rhizosphaerae_MAG_01__testmultiplegenomes.RAST.CDS.3064 or Ochrobactrum_A_rhizosphaerae_MAG_01__testmultiplegenomes.RAST.CDS.2315

107. RXN0 6975c (R_rxn12633), EC 3.4.13.18
   H2O + alaasp <=> L-Aspartate + L-Alanine  (cytosol)
   Genes: (Ochrobactrum_A_rhizosphaerae_MAG_01__testmultiplegenomes.RAST.CDS.2260 or Ochrobactrum_A_rhizosphaerae_MAG_01__testmultiplegenomes.RAST.CDS.1027 or Ochrobactrum_A_rhizosphaerae_MAG_01__testmultiplegenomes.RAST.CDS.465) or Ochrobactrum_A_rhizosphaerae_MAG_01__testmultiplegenomes.RAST.CDS.1106 or Ochrobactrum_A_rhizosphaerae_MAG_01__testmultiplegenomes.RAST.CDS.3064 or Ochrobactrum_A_rhizosphaerae_MAG_01__testmultiplegenomes.RAST.CDS.2315

108. methionyl aminopeptidase (R_rxn12636)
   H2O + H+ + metala <=> L-Methionine + L-Alanine  (cytosol)
   Genes: (Ochrobactrum_A_rhizosphaerae_MAG_01__testmultiplegenomes.RAST.CDS.465 or Ochrobactrum_A_rhizosphaerae_MAG_01__testmultiplegenomes.RAST.CDS.2260 or Ochrobactrum_A_rhizosphaerae_MAG_01__testmultiplegenomes.RAST.CDS.1027) or Ochrobactrum_A_rhizosphaerae_MAG_01__testmultiplegenomes.RAST.CDS.1106 or Ochrobactrum_A_rhizosphaerae_MAG_01__testmultiplegenomes.RAST.CDS.3064 or Ochrobactrum_A_rhizosphaerae_MAG_01__testmultiplegenomes.RAST.CDS.2315

109. RXN0 6976c (R_rxn12639), EC 3.4.13.18
   H2O + alagln <=> L-Glutamine + L-Alanine  (cytosol)
   Genes: (Ochrobactrum_A_rhizosphaerae_MAG_01__testmultiplegenomes.RAST.CDS.465 or Ochrobactrum_A_rhizosphaerae_MAG_01__testmultiplegenomes.RAST.CDS.1027 or Ochrobactrum_A_rhizosphaerae_MAG_01__testmultiplegenomes.RAST.CDS.2260) or Ochrobactrum_A_rhizosphaerae_MAG_01__testmultiplegenomes.RAST.CDS.1106 or Ochrobactrum_A_rhizosphaerae_MAG_01__testmultiplegenomes.RAST.CDS.3064 or Ochrobactrum_A_rhizosphaerae_MAG_01__testmultiplegenomes.RAST.CDS.2315

110. RXN0 6977c (R_rxn12641), EC 3.4.13.18
   H2O + L-alanylglycine <=> Glycine + L-Alanine  (cytosol)
   Genes: (Ochrobactrum_A_rhizosphaerae_MAG_01__testmultiplegenomes.RAST.CDS.2260 or Ochrobactrum_A_rhizosphaerae_MAG_01__testmultiplegenomes.RAST.CDS.1027 or Ochrobactrum_A_rhizosphaerae_MAG_01__testmultiplegenomes.RAST.CDS.465) or Ochrobactrum_A_rhizosphaerae_MAG_01__testmultiplegenomes.RAST.CDS.1106 or Ochrobactrum_A_rhizosphaerae_MAG_01__testmultiplegenomes.RAST.CDS.3064 or Ochrobactrum_A_rhizosphaerae_MAG_01__testmultiplegenomes.RAST.CDS.2315

111. RXN0 6978c (R_rxn12642), EC 3.4.13.18
   H2O + L alaninylhistidine <=> L-Alanine + L-Histidine  (cytosol)
   Genes: (Ochrobactrum_A_rhizosphaerae_MAG_01__testmultiplegenomes.RAST.CDS.1027 or Ochrobactrum_A_rhizosphaerae_MAG_01__testmultiplegenomes.RAST.CDS.2260 or Ochrobactrum_A_rhizosphaerae_MAG_01__testmultiplegenomes.RAST.CDS.465) or Ochrobactrum_A_rhizosphaerae_MAG_01__testmultiplegenomes.RAST.CDS.1106 or Ochrobactrum_A_rhizosphaerae_MAG_01__testmultiplegenomes.RAST.CDS.3064 or Ochrobactrum_A_rhizosphaerae_MAG_01__testmultiplegenomes.RAST.CDS.2315

112. methionyl aminopeptidase (R_rxn12644)
   H2O + L alaninylthreonine <=> L-Alanine + L-Threonine  (cytosol)
   Genes: (Ochrobactrum_A_rhizosphaerae_MAG_01__testmultiplegenomes.RAST.CDS.465 or Ochrobactrum_A_rhizosphaerae_MAG_01__testmultiplegenomes.RAST.CDS.2260 or Ochrobactrum_A_rhizosphaerae_MAG_01__testmultiplegenomes.RAST.CDS.1027) or Ochrobactrum_A_rhizosphaerae_MAG_01__testmultiplegenomes.RAST.CDS.1106 or Ochrobactrum_A_rhizosphaerae_MAG_01__testmultiplegenomes.RAST.CDS.3064 or Ochrobactrum_A_rhizosphaerae_MAG_01__testmultiplegenomes.RAST.CDS.2315

113. RXN0 6974c (R_rxn12635), EC 3.4.13.18
   H2O + L Glycinylmethionine <=> L-Methionine + Glycine  (cytosol)
   Genes: (Ochrobactrum_A_rhizosphaerae_MAG_01__testmultiplegenomes.RAST.CDS.465 or Ochrobactrum_A_rhizosphaerae_MAG_01__testmultiplegenomes.RAST.CDS.2260 or Ochrobactrum_A_rhizosphaerae_MAG_01__testmultiplegenomes.RAST.CDS.1027) or Ochrobactrum_A_rhizosphaerae_MAG_01__testmultiplegenomes.RAST.CDS.1106 or Ochrobactrum_A_rhizosphaerae_MAG_01__testmultiplegenomes.RAST.CDS.3064 or Ochrobactrum_A_rhizosphaerae_MAG_01__testmultiplegenomes.RAST.CDS.2315

114. RXN0 6987c (R_rxn12637), EC 3.4.13.18
   H2O + glyasp <=> L-Aspartate + Glycine  (cytosol)
   Genes: (Ochrobactrum_A_rhizosphaerae_MAG_01__testmultiplegenomes.RAST.CDS.465 or Ochrobactrum_A_rhizosphaerae_MAG_01__testmultiplegenomes.RAST.CDS.1027 or Ochrobactrum_A_rhizosphaerae_MAG_01__testmultiplegenomes.RAST.CDS.2260) or Ochrobactrum_A_rhizosphaerae_MAG_01__testmultiplegenomes.RAST.CDS.1106 or Ochrobactrum_A_rhizosphaerae_MAG_01__testmultiplegenomes.RAST.CDS.3064 or Ochrobactrum_A_rhizosphaerae_MAG_01__testmultiplegenomes.RAST.CDS.2315

115. methionyl aminopeptidase (R_rxn12645)
   H2O + glyasn <=> Glycine + L-Asparagine  (cytosol)
   Genes: (Ochrobactrum_A_rhizosphaerae_MAG_01__testmultiplegenomes.RAST.CDS.465 or Ochrobactrum_A_rhizosphaerae_MAG_01__testmultiplegenomes.RAST.CDS.2260 or Ochrobactrum_A_rhizosphaerae_MAG_01__testmultiplegenomes.RAST.CDS.1027) or Ochrobactrum_A_rhizosphaerae_MAG_01__testmultiplegenomes.RAST.CDS.1106 or Ochrobactrum_A_rhizosphaerae_MAG_01__testmultiplegenomes.RAST.CDS.3064 or Ochrobactrum_A_rhizosphaerae_MAG_01__testmultiplegenomes.RAST.CDS.2315

116. RXN0 6983c (R_rxn12646), EC 3.4.13.18
   H2O + L glycinylglutamine <=> L-Glutamine + Glycine  (cytosol)
   Genes: (Ochrobactrum_A_rhizosphaerae_MAG_01__testmultiplegenomes.RAST.CDS.2260 or Ochrobactrum_A_rhizosphaerae_MAG_01__testmultiplegenomes.RAST.CDS.1027 or Ochrobactrum_A_rhizosphaerae_MAG_01__testmultiplegenomes.RAST.CDS.465) or Ochrobactrum_A_rhizosphaerae_MAG_01__testmultiplegenomes.RAST.CDS.1106 or Ochrobactrum_A_rhizosphaerae_MAG_01__testmultiplegenomes.RAST.CDS.3064 or Ochrobactrum_A_rhizosphaerae_MAG_01__testmultiplegenomes.RAST.CDS.2315

117. Gly Leu aminopeptidase (R_rxn12845), EC 3.4.11.2
   H2O + Glycylleucine <=> Glycine + L-Leucine  (cytosol)
   Genes: (Ochrobactrum_A_rhizosphaerae_MAG_01__testmultiplegenomes.RAST.CDS.1027 or Ochrobactrum_A_rhizosphaerae_MAG_01__testmultiplegenomes.RAST.CDS.2260 or Ochrobactrum_A_rhizosphaerae_MAG_01__testmultiplegenomes.RAST.CDS.465) or Ochrobactrum_A_rhizosphaerae_MAG_01__testmultiplegenomes.RAST.CDS.1106 or Ochrobactrum_A_rhizosphaerae_MAG_01__testmultiplegenomes.RAST.CDS.3064 or Ochrobactrum_A_rhizosphaerae_MAG_01__testmultiplegenomes.RAST.CDS.2315

118. Gly Phe aminopeptidase (R_rxn12846), EC 3.4.11.2
   H2O + Glycylphenylalanine <=> Glycine + L-Phenylalanine  (cytosol)
   Genes: (Ochrobactrum_A_rhizosphaerae_MAG_01__testmultiplegenomes.RAST.CDS.465 or Ochrobactrum_A_rhizosphaerae_MAG_01__testmultiplegenomes.RAST.CDS.1027 or Ochrobactrum_A_rhizosphaerae_MAG_01__testmultiplegenomes.RAST.CDS.2260) or Ochrobactrum_A_rhizosphaerae_MAG_01__testmultiplegenomes.RAST.CDS.1106 or Ochrobactrum_A_rhizosphaerae_MAG_01__testmultiplegenomes.RAST.CDS.3064 or Ochrobactrum_A_rhizosphaerae_MAG_01__testmultiplegenomes.RAST.CDS.2315

119. Gly Try aminopeptidase (R_rxn12847), EC 3.4.11.2
   H2O + glytyr <=> Glycine + L-Tyrosine  (cytosol)
   Genes: (Ochrobactrum_A_rhizosphaerae_MAG_01__testmultiplegenomes.RAST.CDS.465 or Ochrobactrum_A_rhizosphaerae_MAG_01__testmultiplegenomes.RAST.CDS.1027 or Ochrobactrum_A_rhizosphaerae_MAG_01__testmultiplegenomes.RAST.CDS.2260) or Ochrobactrum_A_rhizosphaerae_MAG_01__testmultiplegenomes.RAST.CDS.1106 or Ochrobactrum_A_rhizosphaerae_MAG_01__testmultiplegenomes.RAST.CDS.3064 or Ochrobactrum_A_rhizosphaerae_MAG_01__testmultiplegenomes.RAST.CDS.2315

120. Glycerophosphodiester phosphodiesterase Glycerophosphoserine (R_rxn08668), EC 3.1.4.46
   H2O + Glycerophosphoserine <=> H+ + L-Serine + Glycerol 3-phosphate  (cytosol)
   Genes: Ochrobactrum_A_rhizosphaerae_MAG_01__testmultiplegenomes.RAST.CDS.885 or Ochrobactrum_A_rhizosphaerae_MAG_01__testmultiplegenomes.RAST.CDS.1824 or Ochrobactrum_A_rhizosphaerae_MAG_01__testmultiplegenomes.RAST.CDS.3488

121. Lysophospholipase L1 2 acylglycerophosphotidate n C14 0 periplasm (R_rxn08797), EC 3.1.1.5
   H2O + 1-tetradecanoyl-sn-glycerol 3-phosphate <=> H+ + Glycerol 3-phosphate + Tetradecanoate (n-C14:0)  (cytosol)
   Genes: Ochrobactrum_A_rhizosphaerae_MAG_01__testmultiplegenomes.RAST.CDS.3931 or (Ochrobactrum_A_rhizosphaerae_MAG_01__testmultiplegenomes.RAST.CDS.184 or Ochrobactrum_A_rhizosphaerae_MAG_01__testmultiplegenomes.RAST.CDS.995)

122. Lysophospholipase L1 2 acylglycerophosphotidate n C16 1 periplasm (R_rxn08800), EC 3.1.1.5
   H2O + 1-hexadec-9-enoyl-sn-glycerol 3-phosphate <=> 2 H+ + Glycerol 3-phosphate + Hexadecenoate (n-C16:1)  (cytosol)
   Genes: Ochrobactrum_A_rhizosphaerae_MAG_01__testmultiplegenomes.RAST.CDS.3931 or (Ochrobactrum_A_rhizosphaerae_MAG_01__testmultiplegenomes.RAST.CDS.184 or Ochrobactrum_A_rhizosphaerae_MAG_01__testmultiplegenomes.RAST.CDS.995)

123. Lysophospholipase L1 2 acylglycerophosphotidate n C18 0 periplasm (R_rxn08801), EC 3.1.1.5
   H2O + 1-octadecanoyl-sn-glycerol 3-phosphate <=> H+ + Glycerol 3-phosphate + Octadecanoate (n-C18:0)  (cytosol)
   Genes: Ochrobactrum_A_rhizosphaerae_MAG_01__testmultiplegenomes.RAST.CDS.3931 or (Ochrobactrum_A_rhizosphaerae_MAG_01__testmultiplegenomes.RAST.CDS.184 or Ochrobactrum_A_rhizosphaerae_MAG_01__testmultiplegenomes.RAST.CDS.995)

124. Lysophospholipase L1 2 acylglycerophosphotidate n C18 1 periplasm (R_rxn08802), EC 3.1.1.5
   H2O + 1-octadec-11-enoyl-sn-glycerol 3-phosphate <=> 2 H+ + Glycerol 3-phosphate + Octadecenoate (n-C18:1)  (cytosol)
   Genes: Ochrobactrum_A_rhizosphaerae_MAG_01__testmultiplegenomes.RAST.CDS.3931 or (Ochrobactrum_A_rhizosphaerae_MAG_01__testmultiplegenomes.RAST.CDS.184 or Ochrobactrum_A_rhizosphaerae_MAG_01__testmultiplegenomes.RAST.CDS.995)

125. Lysophospholipase L2 2 acylglycerophosphotidate n C14 0 (R_rxn08818), EC 3.1.1.5
   H2O + 2-tetradecanoyl-sn-glycerol 3-phosphate <=> 2 H+ + Glycerol 3-phosphate + Tetradecanoate (n-C14:0)  (cytosol)
   Genes: Ochrobactrum_A_rhizosphaerae_MAG_01__testmultiplegenomes.RAST.CDS.3931 or (Ochrobactrum_A_rhizosphaerae_MAG_01__testmultiplegenomes.RAST.CDS.184 or Ochrobactrum_A_rhizosphaerae_MAG_01__testmultiplegenomes.RAST.CDS.995)

126. Lysophospholipase L2 2 acylglycerophosphotidate n C16 0 (R_rxn08820), EC 3.1.1.5
   H2O + 2-hexadecanoyl-sn-glycerol 3-phosphate <=> 2 H+ + Glycerol 3-phosphate + Hexadecanoate (n-C16:0)  (cytosol)
   Genes: Ochrobactrum_A_rhizosphaerae_MAG_01__testmultiplegenomes.RAST.CDS.3931 or (Ochrobactrum_A_rhizosphaerae_MAG_01__testmultiplegenomes.RAST.CDS.184 or Ochrobactrum_A_rhizosphaerae_MAG_01__testmultiplegenomes.RAST.CDS.995)

127. Lysophospholipase L2 2 acylglycerophosphotidate n C16 1 (R_rxn08821), EC 3.1.1.5
   H2O + 2-hexadec-9-enoyl-sn-glycerol 3-phosphate <=> 2 H+ + Glycerol 3-phosphate + Hexadecenoate (n-C16:1)  (cytosol)
   Genes: Ochrobactrum_A_rhizosphaerae_MAG_01__testmultiplegenomes.RAST.CDS.3931 or (Ochrobactrum_A_rhizosphaerae_MAG_01__testmultiplegenomes.RAST.CDS.184 or Ochrobactrum_A_rhizosphaerae_MAG_01__testmultiplegenomes.RAST.CDS.995)

128. Lysophospholipase L2 2 acylglycerophosphotidate n C18 0 (R_rxn08822), EC 3.1.1.5
   H2O + 2-octadecanoyl-sn-glycerol 3-phosphate <=> 2 H+ + Glycerol 3-phosphate + Octadecanoate (n-C18:0)  (cytosol)
   Genes: Ochrobactrum_A_rhizosphaerae_MAG_01__testmultiplegenomes.RAST.CDS.3931 or (Ochrobactrum_A_rhizosphaerae_MAG_01__testmultiplegenomes.RAST.CDS.184 or Ochrobactrum_A_rhizosphaerae_MAG_01__testmultiplegenomes.RAST.CDS.995)

129. Lysophospholipase L2 2 acylglycerophosphotidate n C18 1 (R_rxn08823), EC 3.1.1.5
   H2O + 2-octadec-11-enoyl-sn-glycerol 3-phosphate <=> 2 H+ + Glycerol 3-phosphate + Octadecenoate (n-C18:1)  (cytosol)
   Genes: Ochrobactrum_A_rhizosphaerae_MAG_01__testmultiplegenomes.RAST.CDS.3931 or (Ochrobactrum_A_rhizosphaerae_MAG_01__testmultiplegenomes.RAST.CDS.995 or Ochrobactrum_A_rhizosphaerae_MAG_01__testmultiplegenomes.RAST.CDS.184)

130. Phosphatidylglycerol synthase n C12 0 (R_rxn09108), EC 2.7.8.5
   Glycerol 3-phosphate + CDP-1,2-didodecanoylglycerol <=> CMP + Phosphatidylglycerophosphate (didodecanoyl, n-C12:0)  (cytosol)
   Genes: Ochrobactrum_A_rhizosphaerae_MAG_01__testmultiplegenomes.RAST.CDS.474 or Ochrobactrum_A_rhizosphaerae_MAG_01__testmultiplegenomes.RAST.CDS.3074 or Ochrobactrum_A_rhizosphaerae_MAG_01__testmultiplegenomes.RAST.CDS.3236

131. Phosphatidylglycerol synthase n C14 0 (R_rxn09109), EC 2.7.8.5
   Glycerol 3-phosphate + CDP-1,2-ditetradecanoylglycerol <=> CMP + Phosphatidylglycerophosphate (ditetradecanoyl, n-C14:0)  (cytosol)
   Genes: Ochrobactrum_A_rhizosphaerae_MAG_01__testmultiplegenomes.RAST.CDS.3236 or Ochrobactrum_A_rhizosphaerae_MAG_01__testmultiplegenomes.RAST.CDS.3074 or Ochrobactrum_A_rhizosphaerae_MAG_01__testmultiplegenomes.RAST.CDS.474

132. Phosphatidylglycerol synthase n C14 1 (R_rxn09110), EC 2.7.8.5
   Glycerol 3-phosphate + CDP-1,2-ditetradec-7-enoylglycerol <=> CMP + Phosphatidylglycerophosphate (ditetradec-7-enoyl, n-C14:1)  (cytosol)
   Genes: Ochrobactrum_A_rhizosphaerae_MAG_01__testmultiplegenomes.RAST.CDS.474 or Ochrobactrum_A_rhizosphaerae_MAG_01__testmultiplegenomes.RAST.CDS.3236 or Ochrobactrum_A_rhizosphaerae_MAG_01__testmultiplegenomes.RAST.CDS.3074

133. Phosphatidylglycerol synthase n C16 0 (R_rxn09111), EC 2.7.8.5
   Glycerol 3-phosphate + CDP-1,2-dihexadecanoylglycerol <=> CMP + Phosphatidylglycerophosphate (dihexadecanoyl, n-C16:0)  (cytosol)
   Genes: Ochrobactrum_A_rhizosphaerae_MAG_01__testmultiplegenomes.RAST.CDS.3074 or Ochrobactrum_A_rhizosphaerae_MAG_01__testmultiplegenomes.RAST.CDS.3236 or Ochrobactrum_A_rhizosphaerae_MAG_01__testmultiplegenomes.RAST.CDS.474

134. Phosphatidylglycerol synthase n C16 1 (R_rxn09112), EC 2.7.8.5
   Glycerol 3-phosphate + CDP-1,2-dihexadec-9-enoylglycerol <=> CMP + Phosphatidylglycerophosphate (dihexadec-9-enoyl, n-C16:1)  (cytosol)
   Genes: Ochrobactrum_A_rhizosphaerae_MAG_01__testmultiplegenomes.RAST.CDS.3074 or Ochrobactrum_A_rhizosphaerae_MAG_01__testmultiplegenomes.RAST.CDS.3236 or Ochrobactrum_A_rhizosphaerae_MAG_01__testmultiplegenomes.RAST.CDS.474

135. Phosphatidylglycerol synthase n C18 0 (R_rxn09113), EC 2.7.8.5
   Glycerol 3-phosphate + CDP-1,2-dioctadecanoylglycerol <=> CMP + Phosphatidylglycerophosphate (dioctadecanoyl, n-C18:0)  (cytosol)
   Genes: Ochrobactrum_A_rhizosphaerae_MAG_01__testmultiplegenomes.RAST.CDS.3236 or Ochrobactrum_A_rhizosphaerae_MAG_01__testmultiplegenomes.RAST.CDS.3074 or Ochrobactrum_A_rhizosphaerae_MAG_01__testmultiplegenomes.RAST.CDS.474

136. phosphatidylglycerol phosphate phosphatase periplasm n C18 0 (R_rxn09106), EC 3.1.3.27
   H2O + Phosphatidylglycerophosphate (dioctadecanoyl, n-C18:0) => H+ + Phosphate + Phosphatidylglycerol (dioctadecanoyl, n-C18:0)  (cytosol)
   Genes: unknown gene

137. stearoyl cardiolipin synthase (R_rxn10336)
   2 Phosphatidylglycerol (dioctadecanoyl, n-C18:0) => Glycerol + Cardiolipin (tetraoctadecanoyl, n-C18:0)  (cytosol)
   Genes: unknown gene

138. Phosphatidylglycerol synthase n C18 1 (R_rxn09114), EC 2.7.8.5
   Glycerol 3-phosphate + CDP-1,2-dioctadec-11-enoylglycerol <=> CMP + Phosphatidylglycerophosphate (dioctadec-11-enoyl, n-C18:1)  (cytosol)
   Genes: Ochrobactrum_A_rhizosphaerae_MAG_01__testmultiplegenomes.RAST.CDS.3236 or Ochrobactrum_A_rhizosphaerae_MAG_01__testmultiplegenomes.RAST.CDS.3074 or Ochrobactrum_A_rhizosphaerae_MAG_01__testmultiplegenomes.RAST.CDS.474

139. isoheptadecanoyl CDPdiacylglycerol sn glycerol 3 phosphate 3 phosphatidyltransferase (R_rxn10259), EC 2.7.8.5
   Glycerol 3-phosphate + cdpdihpdecg <=> CMP + pgpi17  (cytosol)
   Genes: Ochrobactrum_A_rhizosphaerae_MAG_01__testmultiplegenomes.RAST.CDS.474 or Ochrobactrum_A_rhizosphaerae_MAG_01__testmultiplegenomes.RAST.CDS.3236 or Ochrobactrum_A_rhizosphaerae_MAG_01__testmultiplegenomes.RAST.CDS.3074

140. anteisoheptadecanoyl CDPdiacylglycerol sn glycerol 3 phosphate 3 phosphatidyltransferase (R_rxn10260), EC 2.7.8.5
   Glycerol 3-phosphate + cdpdaihpdecg <=> CMP + pgpai17  (cytosol)
   Genes: Ochrobactrum_A_rhizosphaerae_MAG_01__testmultiplegenomes.RAST.CDS.3074 or Ochrobactrum_A_rhizosphaerae_MAG_01__testmultiplegenomes.RAST.CDS.3236 or Ochrobactrum_A_rhizosphaerae_MAG_01__testmultiplegenomes.RAST.CDS.474

141. isotetradecanoyl CDPdiacylglycerol sn glycerol 3 phosphate 3 phosphatidyltransferase (R_rxn10261), EC 2.7.8.5
   Glycerol 3-phosphate + cdpditdecg <=> CMP + pgpi14  (cytosol)
   Genes: Ochrobactrum_A_rhizosphaerae_MAG_01__testmultiplegenomes.RAST.CDS.3236 or Ochrobactrum_A_rhizosphaerae_MAG_01__testmultiplegenomes.RAST.CDS.3074 or Ochrobactrum_A_rhizosphaerae_MAG_01__testmultiplegenomes.RAST.CDS.474

142. isopentadecanoyl CDPdiacylglycerol sn glycerol 3 phosphate 3 phosphatidyltransferase (R_rxn10262), EC 2.7.8.5
   Glycerol 3-phosphate + cdpdipdecg <=> CMP + pgpi15  (cytosol)
   Genes: Ochrobactrum_A_rhizosphaerae_MAG_01__testmultiplegenomes.RAST.CDS.474 or Ochrobactrum_A_rhizosphaerae_MAG_01__testmultiplegenomes.RAST.CDS.3074 or Ochrobactrum_A_rhizosphaerae_MAG_01__testmultiplegenomes.RAST.CDS.3236

143. anteisopentadecanoyl CDPdiacylglycerol sn glycerol 3 phosphate 3 phosphatidyltransferase (R_rxn10263), EC 2.7.8.5
   Glycerol 3-phosphate + cdpdaipdecg <=> CMP + pgpai15  (cytosol)
   Genes: Ochrobactrum_A_rhizosphaerae_MAG_01__testmultiplegenomes.RAST.CDS.474 or Ochrobactrum_A_rhizosphaerae_MAG_01__testmultiplegenomes.RAST.CDS.3236 or Ochrobactrum_A_rhizosphaerae_MAG_01__testmultiplegenomes.RAST.CDS.3074

144. isohexadecanoyl CDPdiacylglycerol sn glycerol 3 phosphate 3 phosphatidyltransferase (R_rxn10264), EC 2.7.8.5
   Glycerol 3-phosphate + cdpdihdecg <=> CMP + pgpi16  (cytosol)
   Genes: Ochrobactrum_A_rhizosphaerae_MAG_01__testmultiplegenomes.RAST.CDS.3236 or Ochrobactrum_A_rhizosphaerae_MAG_01__testmultiplegenomes.RAST.CDS.3074 or Ochrobactrum_A_rhizosphaerae_MAG_01__testmultiplegenomes.RAST.CDS.474

145. Lysophospholipase L1 2 acylglycerophosphoglycerol n C18 1 periplasm (R_rxn08816), EC 3.1.1.5
   H2O + 1-Acyl-sn-glycero-3-phosphoglycerol (n-C18:1) <=> H+ + Glycerophosphoglycerol + Octadecenoate (n-C18:1)  (cytosol)
   Genes: Ochrobactrum_A_rhizosphaerae_MAG_01__testmultiplegenomes.RAST.CDS.3931 or (Ochrobactrum_A_rhizosphaerae_MAG_01__testmultiplegenomes.RAST.CDS.184 or Ochrobactrum_A_rhizosphaerae_MAG_01__testmultiplegenomes.RAST.CDS.995)

146. Lysophospholipase L1 2 acylglycerophosphoglycerol n C14 0 periplasm (R_rxn08811), EC 3.1.1.5
   H2O + 1-Acyl-sn-glycero-3-phosphoglycerol (n-C14:0) <=> H+ + Tetradecanoate (n-C14:0) + Glycerophosphoglycerol  (cytosol)
   Genes: Ochrobactrum_A_rhizosphaerae_MAG_01__testmultiplegenomes.RAST.CDS.3931 or (Ochrobactrum_A_rhizosphaerae_MAG_01__testmultiplegenomes.RAST.CDS.995 or Ochrobactrum_A_rhizosphaerae_MAG_01__testmultiplegenomes.RAST.CDS.184)

147. Lysophospholipase L1 2 acylglycerophosphoglycerol n C14 1 periplasm (R_rxn08812), EC 3.1.1.5
   H2O + 1-Acyl-sn-glycero-3-phosphoglycerol (n-C14:1) <=> H+ + Tetradecenoate (n-C14:1) + Glycerophosphoglycerol  (cytosol)
   Genes: Ochrobactrum_A_rhizosphaerae_MAG_01__testmultiplegenomes.RAST.CDS.3931 or (Ochrobactrum_A_rhizosphaerae_MAG_01__testmultiplegenomes.RAST.CDS.184 or Ochrobactrum_A_rhizosphaerae_MAG_01__testmultiplegenomes.RAST.CDS.995)

148. Lysophospholipase L1 2 acylglycerophosphoglycerol n C16 0 periplasm (R_rxn08813), EC 3.1.1.5
   H2O + 1-Acyl-sn-glycero-3-phosphoglycerol (n-C16:0) <=> H+ + Hexadecanoate (n-C16:0) + Glycerophosphoglycerol  (cytosol)
   Genes: Ochrobactrum_A_rhizosphaerae_MAG_01__testmultiplegenomes.RAST.CDS.3931 or (Ochrobactrum_A_rhizosphaerae_MAG_01__testmultiplegenomes.RAST.CDS.995 or Ochrobactrum_A_rhizosphaerae_MAG_01__testmultiplegenomes.RAST.CDS.184)

149. Lysophospholipase L1 2 acylglycerophosphoglycerol n C16 1 periplasm (R_rxn08814), EC 3.1.1.5
   H2O + 1-Acyl-sn-glycero-3-phosphoglycerol (n-C16:1) <=> H+ + Hexadecenoate (n-C16:1) + Glycerophosphoglycerol  (cytosol)
   Genes: Ochrobactrum_A_rhizosphaerae_MAG_01__testmultiplegenomes.RAST.CDS.3931 or (Ochrobactrum_A_rhizosphaerae_MAG_01__testmultiplegenomes.RAST.CDS.995 or Ochrobactrum_A_rhizosphaerae_MAG_01__testmultiplegenomes.RAST.CDS.184)

150. Lysophospholipase L1 2 acylglycerophosphoglycerol n C18 0 periplasm (R_rxn08815), EC 3.1.1.5
   H2O + 1-Acyl-sn-glycero-3-phosphoglycerol (n-C18:0) <=> H+ + Octadecanoate (n-C18:0) + Glycerophosphoglycerol  (cytosol)
   Genes: Ochrobactrum_A_rhizosphaerae_MAG_01__testmultiplegenomes.RAST.CDS.3931 or (Ochrobactrum_A_rhizosphaerae_MAG_01__testmultiplegenomes.RAST.CDS.184 or Ochrobactrum_A_rhizosphaerae_MAG_01__testmultiplegenomes.RAST.CDS.995)

151. Lysophospholipase L2 2 acylglycerophosphoglycerol n C14 0 (R_rxn08846), EC 3.1.1.5
   H2O + 2-Acyl-sn-glycero-3-phosphoglycerol (n-C14:0) <=> H+ + Tetradecanoate (n-C14:0) + Glycerophosphoglycerol  (cytosol)
   Genes: Ochrobactrum_A_rhizosphaerae_MAG_01__testmultiplegenomes.RAST.CDS.3931 or (Ochrobactrum_A_rhizosphaerae_MAG_01__testmultiplegenomes.RAST.CDS.995 or Ochrobactrum_A_rhizosphaerae_MAG_01__testmultiplegenomes.RAST.CDS.184)

152. Lysophospholipase L2 2 acylglycerophosphoglycerol n C16 0 (R_rxn08848), EC 3.1.1.5
   H2O + 2-Acyl-sn-glycero-3-phosphoglycerol (n-C16:0) <=> H+ + Hexadecanoate (n-C16:0) + Glycerophosphoglycerol  (cytosol)
   Genes: Ochrobactrum_A_rhizosphaerae_MAG_01__testmultiplegenomes.RAST.CDS.3931 or (Ochrobactrum_A_rhizosphaerae_MAG_01__testmultiplegenomes.RAST.CDS.995 or Ochrobactrum_A_rhizosphaerae_MAG_01__testmultiplegenomes.RAST.CDS.184)

153. Lysophospholipase L2 2 acylglycerophosphoglycerol n C16 1 (R_rxn08849), EC 3.1.1.5
   H2O + 2-Acyl-sn-glycero-3-phosphoglycerol (n-C16:1) <=> H+ + Hexadecenoate (n-C16:1) + Glycerophosphoglycerol  (cytosol)
   Genes: Ochrobactrum_A_rhizosphaerae_MAG_01__testmultiplegenomes.RAST.CDS.3931 or (Ochrobactrum_A_rhizosphaerae_MAG_01__testmultiplegenomes.RAST.CDS.995 or Ochrobactrum_A_rhizosphaerae_MAG_01__testmultiplegenomes.RAST.CDS.184)

154. Lysophospholipase L2 2 acylglycerophosphoglycerol n C18 0 (R_rxn08850), EC 3.1.1.5
   H2O + 2-Acyl-sn-glycero-3-phosphoglycerol (n-C18:0) <=> H+ + Octadecanoate (n-C18:0) + Glycerophosphoglycerol  (cytosol)
   Genes: Ochrobactrum_A_rhizosphaerae_MAG_01__testmultiplegenomes.RAST.CDS.3931 or (Ochrobactrum_A_rhizosphaerae_MAG_01__testmultiplegenomes.RAST.CDS.184 or Ochrobactrum_A_rhizosphaerae_MAG_01__testmultiplegenomes.RAST.CDS.995)

155. Lysophospholipase L2 2 acylglycerophosphoglycerol n C18 1 (R_rxn08851), EC 3.1.1.5
   H2O + 2-Acyl-sn-glycero-3-phosphoglycerol (n-C18:1) <=> H+ + Glycerophosphoglycerol + Octadecenoate (n-C18:1)  (cytosol)
   Genes: Ochrobactrum_A_rhizosphaerae_MAG_01__testmultiplegenomes.RAST.CDS.3931 or (Ochrobactrum_A_rhizosphaerae_MAG_01__testmultiplegenomes.RAST.CDS.995 or Ochrobactrum_A_rhizosphaerae_MAG_01__testmultiplegenomes.RAST.CDS.184)

156. Lysophospholipase L2 2 acylglycerophosphoethanolamine n C18 1 (R_rxn08844), EC 3.1.1.5
   H2O + 2-Acyl-sn-glycero-3-phosphoethanolamine (n-C18:1) <=> H+ + Sn-Glycero-3-phosphoethanolamine + Octadecenoate (n-C18:1)  (cytosol)
   Genes: Ochrobactrum_A_rhizosphaerae_MAG_01__testmultiplegenomes.RAST.CDS.3931 or (Ochrobactrum_A_rhizosphaerae_MAG_01__testmultiplegenomes.RAST.CDS.995 or Ochrobactrum_A_rhizosphaerae_MAG_01__testmultiplegenomes.RAST.CDS.184)

157. Lysophospholipase L1 2 acylglycerophosphoethanolamine n C14 0 periplasm (R_rxn08804), EC 3.1.1.5
   H2O + 1-Acyl-sn-glycero-3-phosphoethanolamine (n-C14:0) <=> H+ + Sn-Glycero-3-phosphoethanolamine + Tetradecanoate (n-C14:0)  (cytosol)
   Genes: Ochrobactrum_A_rhizosphaerae_MAG_01__testmultiplegenomes.RAST.CDS.3931 or (Ochrobactrum_A_rhizosphaerae_MAG_01__testmultiplegenomes.RAST.CDS.995 or Ochrobactrum_A_rhizosphaerae_MAG_01__testmultiplegenomes.RAST.CDS.184)

158. Lysophospholipase L1 2 acylglycerophosphoethanolamine n C14 1 periplasm (R_rxn08805), EC 3.1.1.5
   H2O + 1-Acyl-sn-glycero-3-phosphoethanolamine (n-C14:1) <=> H+ + Sn-Glycero-3-phosphoethanolamine + Tetradecenoate (n-C14:1)  (cytosol)
   Genes: Ochrobactrum_A_rhizosphaerae_MAG_01__testmultiplegenomes.RAST.CDS.3931 or (Ochrobactrum_A_rhizosphaerae_MAG_01__testmultiplegenomes.RAST.CDS.995 or Ochrobactrum_A_rhizosphaerae_MAG_01__testmultiplegenomes.RAST.CDS.184)

159. Lysophospholipase L1 2 acylglycerophosphoethanolamine n C16 0 periplasm (R_rxn08806), EC 3.1.1.5
   H2O + 1-Acyl-sn-glycero-3-phosphoethanolamine (n-C16:0) <=> H+ + Hexadecanoate (n-C16:0) + Sn-Glycero-3-phosphoethanolamine  (cytosol)
   Genes: Ochrobactrum_A_rhizosphaerae_MAG_01__testmultiplegenomes.RAST.CDS.3931 or (Ochrobactrum_A_rhizosphaerae_MAG_01__testmultiplegenomes.RAST.CDS.995 or Ochrobactrum_A_rhizosphaerae_MAG_01__testmultiplegenomes.RAST.CDS.184)

160. Lysophospholipase L1 2 acylglycerophosphoethanolamine n C16 1 periplasm (R_rxn08807), EC 3.1.1.5
   H2O + 1-Acyl-sn-glycero-3-phosphoethanolamine (n-C16:1) <=> H+ + Sn-Glycero-3-phosphoethanolamine + Hexadecenoate (n-C16:1)  (cytosol)
   Genes: Ochrobactrum_A_rhizosphaerae_MAG_01__testmultiplegenomes.RAST.CDS.3931 or (Ochrobactrum_A_rhizosphaerae_MAG_01__testmultiplegenomes.RAST.CDS.184 or Ochrobactrum_A_rhizosphaerae_MAG_01__testmultiplegenomes.RAST.CDS.995)

161. Lysophospholipase L2 2 acylglycerophosphoethanolamine n C14 0 (R_rxn08839), EC 3.1.1.5
   H2O + 2-Acyl-sn-glycero-3-phosphoethanolamine (n-C14:0) <=> H+ + Sn-Glycero-3-phosphoethanolamine + Tetradecanoate (n-C14:0)  (cytosol)
   Genes: Ochrobactrum_A_rhizosphaerae_MAG_01__testmultiplegenomes.RAST.CDS.3931 or (Ochrobactrum_A_rhizosphaerae_MAG_01__testmultiplegenomes.RAST.CDS.184 or Ochrobactrum_A_rhizosphaerae_MAG_01__testmultiplegenomes.RAST.CDS.995)

162. Lysophospholipase L2 2 acylglycerophosphoethanolamine n C16 0 (R_rxn08841), EC 3.1.1.5
   H2O + 2-Acyl-sn-glycero-3-phosphoethanolamine (n-C16:0) <=> H+ + Hexadecanoate (n-C16:0) + Sn-Glycero-3-phosphoethanolamine  (cytosol)
   Genes: Ochrobactrum_A_rhizosphaerae_MAG_01__testmultiplegenomes.RAST.CDS.3931 or (Ochrobactrum_A_rhizosphaerae_MAG_01__testmultiplegenomes.RAST.CDS.184 or Ochrobactrum_A_rhizosphaerae_MAG_01__testmultiplegenomes.RAST.CDS.995)

163. Lysophospholipase L2 2 acylglycerophosphoethanolamine n C16 1 (R_rxn08842), EC 3.1.1.5
   H2O + 2-Acyl-sn-glycero-3-phosphoethanolamine (n-C16:1) <=> H+ + Sn-Glycero-3-phosphoethanolamine + Hexadecenoate (n-C16:1)  (cytosol)
   Genes: Ochrobactrum_A_rhizosphaerae_MAG_01__testmultiplegenomes.RAST.CDS.3931 or (Ochrobactrum_A_rhizosphaerae_MAG_01__testmultiplegenomes.RAST.CDS.184 or Ochrobactrum_A_rhizosphaerae_MAG_01__testmultiplegenomes.RAST.CDS.995)

164. Lysophospholipase L2 2 acylglycerophosphoethanolamine n C18 0 (R_rxn08843), EC 3.1.1.5
   H2O + 2-Acyl-sn-glycero-3-phosphoethanolamine (n-C18:0) <=> H+ + Sn-Glycero-3-phosphoethanolamine + Octadecanoate (n-C18:0)  (cytosol)
   Genes: Ochrobactrum_A_rhizosphaerae_MAG_01__testmultiplegenomes.RAST.CDS.3931 or (Ochrobactrum_A_rhizosphaerae_MAG_01__testmultiplegenomes.RAST.CDS.184 or Ochrobactrum_A_rhizosphaerae_MAG_01__testmultiplegenomes.RAST.CDS.995)

165. acyl acyl carrier protein synthetase n C16 1 (R_rxn08017), EC 6.2.1.20
   ATP + ACP + Hexadecenoate (n-C16:1) => 2 H+ + Diphosphate + AMP + Cis-hexadec-9-enoyl-[acyl-carrier protein] (n-C16:1)  (cytosol)
   Genes: Ochrobactrum_A_rhizosphaerae_MAG_01__testmultiplegenomes.RAST.CDS.3347

166. fatty acid CoA ligase hexadecenoate peroxisomal (R_rxn09450)
   ATP + CoA + Hexadecenoate (n-C16:1) => Diphosphate + AMP + Hexadecenoyl-CoA (n-C16:1CoA)  (cytosol)
   Genes: Ochrobactrum_A_rhizosphaerae_MAG_01__testmultiplegenomes.RAST.CDS.3286 or Ochrobactrum_A_rhizosphaerae_MAG_01__testmultiplegenomes.RAST.CDS.1157 or Ochrobactrum_A_rhizosphaerae_MAG_01__testmultiplegenomes.RAST.CDS.2146

167. fatty acid CoA ligase octadecenoate (R_rxn09448)
   ATP + CoA + Octadecenoate (n-C18:1) => Diphosphate + AMP + Octadecenoyl-CoA (n-C18:1CoA)  (cytosol)
   Genes: Ochrobactrum_A_rhizosphaerae_MAG_01__testmultiplegenomes.RAST.CDS.1157 or Ochrobactrum_A_rhizosphaerae_MAG_01__testmultiplegenomes.RAST.CDS.3286 or Ochrobactrum_A_rhizosphaerae_MAG_01__testmultiplegenomes.RAST.CDS.2146

168. L Serine hydro lyase adding homocysteine (R_rxn00953), EC 4.2.1.22
   L-Homocysteine + L-Serine <=> H2O + L-Cystathionine  (cytosol)
   Genes: Ochrobactrum_A_rhizosphaerae_MAG_01__testmultiplegenomes.RAST.CDS.3132

169. Cystathionine L homocysteine lyase deaminating (R_rxn00950), EC 4.4.1.8
   H2O + L-Cystathionine => Pyruvate + Ammonium + L-Homocysteine  (cytosol)
   Genes: Ochrobactrum_A_rhizosphaerae_MAG_01__testmultiplegenomes.RAST.CDS.708

170. Phosphatidylserine syntase n C18 0 (R_rxn09210), EC 2.7.8.8
   L-Serine + CDP-1,2-dioctadecanoylglycerol => 2 H+ + CMP + Phosphatidylserine (dioctadecanoyl, n-C18:0)  (cytosol)
   Genes: unknown gene

171. Phosphatidylserine decarboxylase n C18 0 (R_rxn09202), EC 4.1.1.65
   2 H+ + Phosphatidylserine (dioctadecanoyl, n-C18:0) => CO2 + Phosphatidylethanolamine (dioctadecanoyl, n-C18:0)  (cytosol)
   Genes: unknown gene

172. trans Octodec 2 enoyl ACP hydro lyase (R_rxn05462), EC 4.2.1.0
   3hoctdecACP <=> H2O + Trans-octadec-2-enoyl-[acyl-carrier protein]  (cytosol)
   Genes: Ochrobactrum_A_rhizosphaerae_MAG_01__testmultiplegenomes.RAST.CDS.2984

173. 3 hydroxyacyl acyl carrier protein dehydratase n C18 0 (R_rxn07979), EC 4.2.1.61
   (R)-3-Hydroxyoctadecanoyl-[acyl-carrier protein] <=> H2O + Trans-octadec-2-enoyl-[acyl-carrier protein]  (cytosol)
   Genes: Ochrobactrum_A_rhizosphaerae_MAG_01__testmultiplegenomes.RAST.CDS.2984

174. enoyl acyl carrier protein reductase NADH n C18 0 (R_rxn08396), EC 1.3.1.9
   H+ + NADH + Trans-octadec-2-enoyl-[acyl-carrier protein] <=> NAD+ + Octadecanoyl-ACP (n-C18:0ACP)  (cytosol)
   Genes: Ochrobactrum_A_rhizosphaerae_MAG_01__testmultiplegenomes.RAST.CDS.569

175. aldehyde dehydrogenase aminoacetaldehyde NAD (R_rxn05735)
   H2O + NAD+ + Aminoacetaldehyde => 2 H+ + NADH + Glycine  (cytosol)
   Genes: Ochrobactrum_A_rhizosphaerae_MAG_01__testmultiplegenomes.RAST.CDS.2714 or Ochrobactrum_A_rhizosphaerae_MAG_01__testmultiplegenomes.RAST.CDS.679 or Ochrobactrum_A_rhizosphaerae_MAG_01__testmultiplegenomes.RAST.CDS.2794 or Ochrobactrum_A_rhizosphaerae_MAG_01__testmultiplegenomes.RAST.CDS.4109 or Ochrobactrum_A_rhizosphaerae_MAG_01__testmultiplegenomes.RAST.CDS.269

176. protein dithiol NADP plus oxidoreductase (R_rxn06526), EC 1.8.1.8
   NADP+ + prodthl <=> H+ + NADPH + prodslfd  (cytosol)
   Genes: Ochrobactrum_A_rhizosphaerae_MAG_01__testmultiplegenomes.RAST.CDS.2839 or Ochrobactrum_A_rhizosphaerae_MAG_01__testmultiplegenomes.RAST.CDS.390

177. GcpE protein nuclear gene for chloroplast product (R_rxn06991), EC 1.17.4.3
   2-C-methyl-D-erythritol 2,4-cyclodiphosphate + prodthl => H2O + 1-hydroxy-2-methyl-2-(E)-butenyl 4-diphosphate + prodslfd  (cytosol)
   Genes: unknown gene

178. 3 hydroxyacyl acyl carrier protein dehydratase n C12 1 (R_rxn07976), EC 4.2.1.61
   (R)-3-hydroxy-cis-dodec-5-enoyl-[acyl-carrier protein] <=> H2O + Trans-3-cis-5-dodecenoyl-[acyl-carrier protein]  (cytosol)
   Genes: Ochrobactrum_A_rhizosphaerae_MAG_01__testmultiplegenomes.RAST.CDS.567 or Ochrobactrum_A_rhizosphaerae_MAG_01__testmultiplegenomes.RAST.CDS.2984

179. 3 hydroxyacyl acyl carrier protein dehydratase n C14 1 (R_rxn07977), EC 4.2.1.61
   (R)-3-hydroxy-cis-myristol-7-eoyl-[acyl-carrier protein] <=> H2O + Trans-3-cis-7-myristoleoyl-[acyl-carrier protein]  (cytosol)
   Genes: Ochrobactrum_A_rhizosphaerae_MAG_01__testmultiplegenomes.RAST.CDS.2984 or Ochrobactrum_A_rhizosphaerae_MAG_01__testmultiplegenomes.RAST.CDS.567

180. 3 hydroxyacyl acyl carrier protein dehydratase n C16 1 (R_rxn07978), EC 4.2.1.61
   (R)-3-hydroxy-cis-palm-9-eoyl-[acyl-carrier protein] <=> H2O + Trans-3-cis-9-palmitoleoyl-[acyl-carrier protein]  (cytosol)
   Genes: Ochrobactrum_A_rhizosphaerae_MAG_01__testmultiplegenomes.RAST.CDS.567

181. 3 hydroxyacyl acyl carrier protein dehydratase n C18 1 (R_rxn07980), EC 4.2.1.61
   (R)-3-hydroxy-cis-vacc-11-enoyl-[acyl-carrier protein] <=> H2O + Trans-3-cis-11-vacceoyl-[acyl-carrier protein]  (cytosol)
   Genes: Ochrobactrum_A_rhizosphaerae_MAG_01__testmultiplegenomes.RAST.CDS.567